Glycine, serine, alanine, and threonine metabolism in Streptococcus mutans TCI 86
Subsystem of AGORA2 Streptococcus mutans TCI 86, a genome-scale metabolic model of Streptococcus mutans TCI 86, version 2.01. It holds 13 reactions and 24 genes.

1. aspartate kinase, irreversible
   L-aspartate + ATP -> 4-Phospho-L-aspartate + ADP  (cytosol)
   Genes: K5I_RS0107660 or (K5I_RS0102920 or WP_002269730.1)

2. aspartate-semialdehyde dehydrogenase, EC 1.2.1.11
   L-Aspartate 4-semialdehyde + Nicotinamide adenine dinucleotide phosphate + hydrogenphosphate <-> 4-Phospho-L-aspartate + proton + Nicotinamide adenine dinucleotide phosphate - reduced  (cytosol)
   Genes: (WP_002264294.1 or K5I_RS0104315) or (WP_002264294.1 or K5I_RS0104315)

3. choline dehydrogenase, EC 1.1.1.-, 1.1.1.1
   Choline + Nicotinamide adenine dinucleotide -> betaine aldehyde + proton + Nicotinamide adenine dinucleotide - reduced  (cytosol)
   Genes: K5I_RS0100650 or K5I_RS0108115

4. glycine cleavage complex, EC 2.1.2.10
   S-Aminomethyldihydrolipoylprotein + 5,6,7,8-Tetrahydrofolate -> Dihydrolipolprotein + 5,10-Methylenetetrahydrofolate + Ammonium  (cytosol)
   Genes: K5I_RS0100200 or WP_019323005.1

5. Glycine Hydroxymethyltransferase, Reversible, EC 2.1.2.1
   L-serine + 5,6,7,8-Tetrahydrofolate <-> Glycine + Water + 5,10-Methylenetetrahydrofolate  (cytosol)
   Genes: K5I_RS0104800 or WP_002266756.1

6. homoserine dehydrogenase (NADH), EC 1.1.1.3
   L-homoserine + Nicotinamide adenine dinucleotide <-> L-Aspartate 4-semialdehyde + proton + Nicotinamide adenine dinucleotide - reduced  (cytosol)
   Genes: (WP_002262829.1 or K5I_RS0104205) or (K5I_RS0104205 or WP_002262829.1)

7. homoserine dehydrogenase (NADPH), EC 1.1.1.3
   L-homoserine + Nicotinamide adenine dinucleotide phosphate <-> L-Aspartate 4-semialdehyde + proton + Nicotinamide adenine dinucleotide phosphate - reduced  (cytosol)
   Genes: (WP_002262829.1 or K5I_RS0104205) or (K5I_RS0104205 or WP_002262829.1)

8. homoserine kinase, EC 2.7.1.39
   ATP + L-homoserine -> ADP + proton + O-phosphonato-L-homoserine(2-)  (cytosol)
   Genes: WP_002262830.1 or K5I_RS0104210

9. Threonine Synthase, EC 4.2.3.1
   Water + O-phosphonato-L-homoserine(2-) -> hydrogenphosphate + L-threonine  (cytosol)
   Genes: WP_019323016.1 or K5I_RS0100310

10. L-Threonine Deaminase, EC 4.3.1.19
   L-threonine -> 2-Oxobutanoate + Ammonium  (cytosol)
   Genes: K5I_RS0100930 or WP_002262759.1

11. 3-Phospho-D-glycerateNAD+ 2-oxidoreductase, EC 1.1.1.95
   3-Phospho-D-glycerate + Nicotinamide adenine dinucleotide <-> 3-phosphonatooxypyruvate(3-) + proton + Nicotinamide adenine dinucleotide - reduced  (cytosol)
   Genes: K5I_RS0107205 or WP_002265966.1

12. Phosphoserine Transaminase, EC 2.6.1.52
   3-phosphonatooxypyruvate(3-) + L-glutamate -> 2-Oxoglutarate + O-Phospho-L-serine  (cytosol)
   Genes: WP_002287240.1 or K5I_RS0107225

13. Phosphoserine Phosphatase (L-Serine), EC 3.1.3.3
   Water + O-Phospho-L-serine -> hydrogenphosphate + L-serine  (cytosol)
   Genes: K5I_RS0105635

Genes: WP_002264294.1, K5I_RS0104315, K5I_RS0107660, K5I_RS0102920, WP_002269730.1, K5I_RS0100650, K5I_RS0108115, K5I_RS0100200, WP_019323005.1, K5I_RS0104800, WP_002266756.1, WP_002262829.1, K5I_RS0104205, WP_002262830.1, K5I_RS0104210, K5I_RS0107205, WP_002265966.1, WP_002287240.1, K5I_RS0107225, K5I_RS0105635, K5I_RS0100930, WP_002262759.1, WP_019323016.1, K5I_RS0100310